Organism: Homo sapiens

## Associated metabolites
PC(20:4(5Z,8Z,10E,14Z)-OH(12S)/20:4(8Z,11Z,14Z,17Z)); PC(20:4(5Z,8Z,10E,14Z)-OH(12S)/20:5(5Z,8Z,11Z,14Z,17Z)); PC(20:4(5Z,8Z,10E,14Z)-OH(12S)/22:0); PC(20:4(5Z,8Z,10E,14Z)-OH(12S)/22:1(13Z)); PC(20:4(5Z,8Z,10E,14Z)-OH(12S)/22:2(13Z,16Z)); PC(20:4(5Z,8Z,10E,14Z)-OH(12S)/22:3(10Z,13Z,16Z)); PC(20:4(5Z,8Z,10E,14Z)-OH(12S)/22:4(7Z,10Z,13Z,16Z)); PC(20:4(5Z,8Z,10E,14Z)-OH(12S)/22:5(4Z,7Z,10Z,13Z,16Z)); PC(20:4(5Z,8Z,10E,14Z)-OH(12S)/22:5(7Z,10Z,13Z,16Z,19Z)); PC(20:4(5Z,8Z,10E,14Z)-OH(12S)/22:6(4Z,7Z,10Z,13Z,16Z,19Z)); PC(20:4(5Z,8Z,10E,14Z)-OH(12S)/24:0); PC(20:4(5Z,8Z,10E,14Z)-OH(12S)/24:1(15Z)); PC(20:4(5Z,8Z,10E,14Z)-OH(12S)/2:0); PC(20:4(5Z,8Z,10E,14Z)-OH(12S)/DiMe(11,3)); PC(20:4(5Z,8Z,10E,14Z)-OH(12S)/DiMe(11,5)); PC(20:4(5Z,8Z,10E,14Z)-OH(12S)/DiMe(13,5)); PC(20:4(5Z,8Z,10E,14Z)-OH(12S)/DiMe(9,3)); PC(20:4(5Z,8Z,10E,14Z)-OH(12S)/DiMe(9,5)); PC(20:4(5Z,8Z,10E,14Z)-OH(12S)/P-16:0); PC(20:4(5Z,8Z,10E,14Z)-OH(12S)/P-18:0); PC(20:4(5Z,8Z,10E,14Z)-OH(12S)/P-18:1(11Z)); PC(20:4(5Z,8Z,10E,14Z)-OH(12S)/P-18:1(9Z)); PC(20:4(5Z,8Z,11Z,13E)+=O(15)/14:0); PC(20:4(5Z,8Z,11Z,13E)+=O(15)/14:1(9Z)); PC(20:4(5Z,8Z,11Z,13E)+=O(15)/15:0); PC(20:4(5Z,8Z,11Z,13E)+=O(15)/16:0); PC(20:4(5Z,8Z,11Z,13E)+=O(15)/16:1(9Z)); PC(20:4(5Z,8Z,11Z,13E)+=O(15)/17:0); PC(20:4(5Z,8Z,11Z,13E)+=O(15)/18:0); PC(20:4(5Z,8Z,11Z,13E)+=O(15)/18:1(11Z)); PC(20:4(5Z,8Z,11Z,13E)+=O(15)/18:1(9Z)); PC(20:4(5Z,8Z,11Z,13E)+=O(15)/18:2(9Z,12Z)); PC(20:4(5Z,8Z,11Z,13E)+=O(15)/18:3(6Z,9Z,12Z)); PC(20:4(5Z,8Z,11Z,13E)+=O(15)/18:3(9Z,12Z,15Z)); PC(20:4(5Z,8Z,11Z,13E)+=O(15)/18:4(6Z,9Z,12Z,15Z)); PC(20:4(5Z,8Z,11Z,13E)+=O(15)/20:0); PC(20:4(5Z,8Z,11Z,13E)+=O(15)/20:1(11Z)); PC(20:4(5Z,8Z,11Z,13E)+=O(15)/20:2(11Z,14Z)); PC(20:4(5Z,8Z,11Z,13E)+=O(15)/20:3(5Z,8Z,11Z)); PC(20:4(5Z,8Z,11Z,13E)+=O(15)/20:3(8Z,11Z,14Z)); PC(20:4(5Z,8Z,11Z,13E)+=O(15)/20:4(5Z,8Z,11Z,14Z)); PC(20:4(5Z,8Z,11Z,13E)+=O(15)/20:4(8Z,11Z,14Z,17Z)); PC(20:4(5Z,8Z,11Z,13E)+=O(15)/20:5(5Z,8Z,11Z,14Z,17Z)); PC(20:4(5Z,8Z,11Z,13E)+=O(15)/22:0); PC(20:4(5Z,8Z,11Z,13E)+=O(15)/22:1(13Z)); PC(20:4(5Z,8Z,11Z,13E)+=O(15)/22:2(13Z,16Z)); PC(20:4(5Z,8Z,11Z,13E)+=O(15)/22:4(7Z,10Z,13Z,16Z)); PC(20:4(5Z,8Z,11Z,13E)+=O(15)/22:5(4Z,7Z,10Z,13Z,16Z)); PC(20:4(5Z,8Z,11Z,13E)+=O(15)/22:5(7Z,10Z,13Z,16Z,19Z)); PC(20:4(5Z,8Z,11Z,13E)+=O(15)/22:6(4Z,7Z,10Z,13Z,16Z,19Z)); PC(20:4(5Z,8Z,11Z,13E)+=O(15)/24:0); PC(20:4(5Z,8Z,11Z,13E)+=O(15)/24:1(15Z)); PC(20:4(5Z,8Z,11Z,13E)+=O(15)/2:0); PC(20:4(5Z,8Z,11Z,13E)+=O(15)/DiMe(11,3)); PC(20:4(5Z,8Z,11Z,13E)+=O(15)/DiMe(11,5)); PC(20:4(5Z,8Z,11Z,13E)+=O(15)/DiMe(13,5)); PC(20:4(5Z,8Z,11Z,13E)+=O(15)/DiMe(9,3)); PC(20:4(5Z,8Z,11Z,13E)+=O(15)/DiMe(9,5)); PC(20:4(5Z,8Z,11Z,13E)+=O(15)/P-16:0); PC(20:4(5Z,8Z,11Z,13E)+=O(15)/P-18:0); PC(20:4(5Z,8Z,11Z,13E)+=O(15)/P-18:1(11Z)); PC(20:4(5Z,8Z,11Z,13E)+=O(15)/P-18:1(9Z)); PC(20:4(5Z,8Z,11Z,13E)-OH(15S)/14:0); PC(20:4(5Z,8Z,11Z,13E)-OH(15S)/14:1(9Z)); PC(20:4(5Z,8Z,11Z,13E)-OH(15S)/15:0); PC(20:4(5Z,8Z,11Z,13E)-OH(15S)/16:0); PC(20:4(5Z,8Z,11Z,13E)-OH(15S)/16:1(9Z)); PC(20:4(5Z,8Z,11Z,13E)-OH(15S)/17:0); PC(20:4(5Z,8Z,11Z,13E)-OH(15S)/18:0); PC(20:4(5Z,8Z,11Z,13E)-OH(15S)/18:1(11Z)); PC(20:4(5Z,8Z,11Z,13E)-OH(15S)/18:1(9Z)); PC(20:4(5Z,8Z,11Z,13E)-OH(15S)/18:2(9Z,12Z)); PC(20:4(5Z,8Z,11Z,13E)-OH(15S)/18:3(6Z,9Z,12Z)); PC(20:4(5Z,8Z,11Z,13E)-OH(15S)/18:3(9Z,12Z,15Z)); PC(20:4(5Z,8Z,11Z,13E)-OH(15S)/18:4(6Z,9Z,12Z,15Z)); PC(20:4(5Z,8Z,11Z,13E)-OH(15S)/20:0); PC(20:4(5Z,8Z,11Z,13E)-OH(15S)/20:1(11Z)); PC(20:4(5Z,8Z,11Z,13E)-OH(15S)/20:2(11Z,14Z)); PC(20:4(5Z,8Z,11Z,13E)-OH(15S)/20:3(5Z,8Z,11Z)); PC(20:4(5Z,8Z,11Z,13E)-OH(15S)/20:3(8Z,11Z,14Z)); PC(20:4(5Z,8Z,11Z,13E)-OH(15S)/20:4(5Z,8Z,11Z,14Z)); PC(20:4(5Z,8Z,11Z,13E)-OH(15S)/20:4(8Z,11Z,14Z,17Z)); PC(20:4(5Z,8Z,11Z,13E)-OH(15S)/20:5(5Z,8Z,11Z,14Z,17Z)); PC(20:4(5Z,8Z,11Z,13E)-OH(15S)/22:0); PC(20:4(5Z,8Z,11Z,13E)-OH(15S)/22:1(13Z)); PC(20:4(5Z,8Z,11Z,13E)-OH(15S)/22:2(13Z,16Z)); PC(20:4(5Z,8Z,11Z,13E)-OH(15S)/22:3(10Z,13Z,16Z)); PC(20:4(5Z,8Z,11Z,13E)-OH(15S)/22:4(7Z,10Z,13Z,16Z)); PC(20:4(5Z,8Z,11Z,13E)-OH(15S)/22:5(4Z,7Z,10Z,13Z,16Z)); PC(20:4(5Z,8Z,11Z,13E)-OH(15S)/22:5(7Z,10Z,13Z,16Z,19Z)); PC(20:4(5Z,8Z,11Z,13E)-OH(15S)/22:6(4Z,7Z,10Z,13Z,16Z,19Z)); PC(20:4(5Z,8Z,11Z,13E)-OH(15S)/24:0); PC(20:4(5Z,8Z,11Z,13E)-OH(15S)/24:1(15Z)); PC(20:4(5Z,8Z,11Z,13E)-OH(15S)/2:0); PC(20:4(5Z,8Z,11Z,13E)-OH(15S)/DiMe(11,3)); PC(20:4(5Z,8Z,11Z,13E)-OH(15S)/DiMe(11,5)); PC(20:4(5Z,8Z,11Z,13E)-OH(15S)/DiMe(13,5)); PC(20:4(5Z,8Z,11Z,13E)-OH(15S)/DiMe(9,3)); PC(20:4(5Z,8Z,11Z,13E)-OH(15S)/DiMe(9,5)); PC(20:4(5Z,8Z,11Z,13E)-OH(15S)/P-16:0); PC(20:4(5Z,8Z,11Z,13E)-OH(15S)/P-18:0); PC(20:4(5Z,8Z,11Z,13E)-OH(15S)/P-18:1(11Z)); PC(20:4(5Z,8Z,11Z,13E)-OH(15S)/P-18:1(9Z)); PC(20:4(5Z,8Z,11Z,14Z)-OH(16R)/14:0); PC(20:4(5Z,8Z,11Z,14Z)-OH(16R)/14:1(9Z)); PC(20:4(5Z,8Z,11Z,14Z)-OH(16R)/15:0); PC(20:4(5Z,8Z,11Z,14Z)-OH(16R)/16:0); PC(20:4(5Z,8Z,11Z,14Z)-OH(16R)/16:1(9Z)); PC(20:4(5Z,8Z,11Z,14Z)-OH(16R)/17:0); PC(20:4(5Z,8Z,11Z,14Z)-OH(16R)/18:0); PC(20:4(5Z,8Z,11Z,14Z)-OH(16R)/18:1(11Z)); PC(20:4(5Z,8Z,11Z,14Z)-OH(16R)/18:1(9Z)); PC(20:4(5Z,8Z,11Z,14Z)-OH(16R)/18:2(9Z,12Z)); PC(20:4(5Z,8Z,11Z,14Z)-OH(16R)/18:3(6Z,9Z,12Z)); PC(20:4(5Z,8Z,11Z,14Z)-OH(16R)/18:3(9Z,12Z,15Z)); PC(20:4(5Z,8Z,11Z,14Z)-OH(16R)/18:4(6Z,9Z,12Z,15Z)); PC(20:4(5Z,8Z,11Z,14Z)-OH(16R)/20:0); PC(20:4(5Z,8Z,11Z,14Z)-OH(16R)/20:1(11Z)); PC(20:4(5Z,8Z,11Z,14Z)-OH(16R)/20:2(11Z,14Z)); PC(20:4(5Z,8Z,11Z,14Z)-OH(16R)/20:3(5Z,8Z,11Z)); PC(20:4(5Z,8Z,11Z,14Z)-OH(16R)/20:3(8Z,11Z,14Z)); PC(20:4(5Z,8Z,11Z,14Z)-OH(16R)/20:4(5Z,8Z,11Z,14Z)); PC(20:4(5Z,8Z,11Z,14Z)-OH(16R)/20:4(8Z,11Z,14Z,17Z)); PC(20:4(5Z,8Z,11Z,14Z)-OH(16R)/20:5(5Z,8Z,11Z,14Z,17Z)); PC(20:4(5Z,8Z,11Z,14Z)-OH(16R)/22:0); PC(20:4(5Z,8Z,11Z,14Z)-OH(16R)/22:1(13Z)); PC(20:4(5Z,8Z,11Z,14Z)-OH(16R)/22:2(13Z,16Z)); PC(20:4(5Z,8Z,11Z,14Z)-OH(16R)/22:3(10Z,13Z,16Z)); PC(20:4(5Z,8Z,11Z,14Z)-OH(16R)/22:4(7Z,10Z,13Z,16Z)); PC(20:4(5Z,8Z,11Z,14Z)-OH(16R)/22:5(4Z,7Z,10Z,13Z,16Z)); PC(20:4(5Z,8Z,11Z,14Z)-OH(16R)/22:5(7Z,10Z,13Z,16Z,19Z)); PC(20:4(5Z,8Z,11Z,14Z)-OH(16R)/22:6(4Z,7Z,10Z,13Z,16Z,19Z)); PC(20:4(5Z,8Z,11Z,14Z)-OH(16R)/24:0); PC(20:4(5Z,8Z,11Z,14Z)-OH(16R)/24:1(15Z)); PC(20:4(5Z,8Z,11Z,14Z)-OH(16R)/2:0); PC(20:4(5Z,8Z,11Z,14Z)-OH(16R)/DiMe(11,3)); PC(20:4(5Z,8Z,11Z,14Z)-OH(16R)/DiMe(11,5)); PC(20:4(5Z,8Z,11Z,14Z)-OH(16R)/DiMe(13,5)); PC(20:4(5Z,8Z,11Z,14Z)-OH(16R)/DiMe(9,3)); PC(20:4(5Z,8Z,11Z,14Z)-OH(16R)/DiMe(9,5)); PC(20:4(5Z,8Z,11Z,14Z)-OH(16R)/P-16:0); PC(20:4(5Z,8Z,11Z,14Z)-OH(16R)/P-18:0); PC(20:4(5Z,8Z,11Z,14Z)-OH(16R)/P-18:1(11Z)); PC(20:4(5Z,8Z,11Z,14Z)-OH(16R)/P-18:1(9Z)); PC(20:4(5Z,8Z,11Z,14Z)-OH(17)/14:0); PC(20:4(5Z,8Z,11Z,14Z)-OH(17)/14:1(9Z)); PC(20:4(5Z,8Z,11Z,14Z)-OH(17)/15:0); PC(20:4(5Z,8Z,11Z,14Z)-OH(17)/16:0); PC(20:4(5Z,8Z,11Z,14Z)-OH(17)/16:1(9Z)); PC(20:4(5Z,8Z,11Z,14Z)-OH(17)/17:0); PC(20:4(5Z,8Z,11Z,14Z)-OH(17)/18:0); PC(20:4(5Z,8Z,11Z,14Z)-OH(17)/18:1(11Z)); PC(20:4(5Z,8Z,11Z,14Z)-OH(17)/18:1(9Z)); PC(20:4(5Z,8Z,11Z,14Z)-OH(17)/18:2(9Z,12Z)); PC(20:4(5Z,8Z,11Z,14Z)-OH(17)/18:3(6Z,9Z,12Z)); PC(20:4(5Z,8Z,11Z,14Z)-OH(17)/18:3(9Z,12Z,15Z)); PC(20:4(5Z,8Z,11Z,14Z)-OH(17)/18:4(6Z,9Z,12Z,15Z)); PC(20:4(5Z,8Z,11Z,14Z)-OH(17)/20:0); PC(20:4(5Z,8Z,11Z,14Z)-OH(17)/20:1(11Z)); PC(20:4(5Z,8Z,11Z,14Z)-OH(17)/20:2(11Z,14Z)); PC(20:4(5Z,8Z,11Z,14Z)-OH(17)/20:3(5Z,8Z,11Z)); PC(20:4(5Z,8Z,11Z,14Z)-OH(17)/20:3(8Z,11Z,14Z)); PC(20:4(5Z,8Z,11Z,14Z)-OH(17)/20:4(5Z,8Z,11Z,14Z)); PC(20:4(5Z,8Z,11Z,14Z)-OH(17)/20:4(8Z,11Z,14Z,17Z)); PC(20:4(5Z,8Z,11Z,14Z)-OH(17)/20:5(5Z,8Z,11Z,14Z,17Z)); PC(20:4(5Z,8Z,11Z,14Z)-OH(17)/22:0); PC(20:4(5Z,8Z,11Z,14Z)-OH(17)/22:1(13Z)); PC(20:4(5Z,8Z,11Z,14Z)-OH(17)/22:2(13Z,16Z)); PC(20:4(5Z,8Z,11Z,14Z)-OH(17)/22:3(10Z,13Z,16Z)); PC(20:4(5Z,8Z,11Z,14Z)-OH(17)/22:4(7Z,10Z,13Z,16Z)); PC(20:4(5Z,8Z,11Z,14Z)-OH(17)/22:5(4Z,7Z,10Z,13Z,16Z)); PC(20:4(5Z,8Z,11Z,14Z)-OH(17)/22:5(7Z,10Z,13Z,16Z,19Z)); PC(20:4(5Z,8Z,11Z,14Z)-OH(17)/22:6(4Z,7Z,10Z,13Z,16Z,19Z)); PC(20:4(5Z,8Z,11Z,14Z)-OH(17)/24:0); PC(20:4(5Z,8Z,11Z,14Z)-OH(17)/24:1(15Z)); PC(20:4(5Z,8Z,11Z,14Z)-OH(17)/2:0); PC(20:4(5Z,8Z,11Z,14Z)-OH(17)/DiMe(11,3)); PC(20:4(5Z,8Z,11Z,14Z)-OH(17)/DiMe(11,5)); PC(20:4(5Z,8Z,11Z,14Z)-OH(17)/DiMe(13,5)); PC(20:4(5Z,8Z,11Z,14Z)-OH(17)/DiMe(9,3)); PC(20:4(5Z,8Z,11Z,14Z)-OH(17)/DiMe(9,5)); PC(20:4(5Z,8Z,11Z,14Z)-OH(17)/P-16:0); PC(20:4(5Z,8Z,11Z,14Z)-OH(17)/P-18:0); PC(20:4(5Z,8Z,11Z,14Z)-OH(17)/P-18:1(11Z)); PC(20:4(5Z,8Z,11Z,14Z)-OH(17)/P-18:1(9Z)); PC(20:4(5Z,8Z,11Z,14Z)-OH(18R)/14:0); PC(20:4(5Z,8Z,11Z,14Z)-OH(18R)/14:1(9Z)); PC(20:4(5Z,8Z,11Z,14Z)-OH(18R)/15:0); PC(20:4(5Z,8Z,11Z,14Z)-OH(18R)/16:0); PC(20:4(5Z,8Z,11Z,14Z)-OH(18R)/16:1(9Z)); PC(20:4(5Z,8Z,11Z,14Z)-OH(18R)/17:0); PC(20:4(5Z,8Z,11Z,14Z)-OH(18R)/18:0); PC(20:4(5Z,8Z,11Z,14Z)-OH(18R)/18:1(11Z)); PC(20:4(5Z,8Z,11Z,14Z)-OH(18R)/18:1(9Z)); PC(20:4(5Z,8Z,11Z,14Z)-OH(18R)/18:2(9Z,12Z)); PC(20:4(5Z,8Z,11Z,14Z)-OH(18R)/18:3(6Z,9Z,12Z)); PC(20:4(5Z,8Z,11Z,14Z)-OH(18R)/18:3(9Z,12Z,15Z)); PC(20:4(5Z,8Z,11Z,14Z)-OH(18R)/18:4(6Z,9Z,12Z,15Z)); PC(20:4(5Z,8Z,11Z,14Z)-OH(18R)/20:0); PC(20:4(5Z,8Z,11Z,14Z)-OH(18R)/20:1(11Z)); PC(20:4(5Z,8Z,11Z,14Z)-OH(18R)/20:2(11Z,14Z)); PC(20:4(5Z,8Z,11Z,14Z)-OH(18R)/20:3(5Z,8Z,11Z)); PC(20:4(5Z,8Z,11Z,14Z)-OH(18R)/20:3(8Z,11Z,14Z)); PC(20:4(5Z,8Z,11Z,14Z)-OH(18R)/20:4(5Z,8Z,11Z,14Z)); PC(20:4(5Z,8Z,11Z,14Z)-OH(18R)/20:4(8Z,11Z,14Z,17Z)); PC(20:4(5Z,8Z,11Z,14Z)-OH(18R)/20:5(5Z,8Z,11Z,14Z,17Z)); PC(20:4(5Z,8Z,11Z,14Z)-OH(18R)/22:0); PC(20:4(5Z,8Z,11Z,14Z)-OH(18R)/22:1(13Z)); PC(20:4(5Z,8Z,11Z,14Z)-OH(18R)/22:2(13Z,16Z)); PC(20:4(5Z,8Z,11Z,14Z)-OH(18R)/22:3(10Z,13Z,16Z)); PC(20:4(5Z,8Z,11Z,14Z)-OH(18R)/22:4(7Z,10Z,13Z,16Z)); PC(20:4(5Z,8Z,11Z,14Z)-OH(18R)/22:5(4Z,7Z,10Z,13Z,16Z)); PC(20:4(5Z,8Z,11Z,14Z)-OH(18R)/22:5(7Z,10Z,13Z,16Z,19Z)); PC(20:4(5Z,8Z,11Z,14Z)-OH(18R)/22:6(4Z,7Z,10Z,13Z,16Z,19Z)); PC(20:4(5Z,8Z,11Z,14Z)-OH(18R)/24:0); PC(20:4(5Z,8Z,11Z,14Z)-OH(18R)/24:1(15Z)); PC(20:4(5Z,8Z,11Z,14Z)-OH(18R)/2:0); PC(20:4(5Z,8Z,11Z,14Z)-OH(18R)/DiMe(11,3)); PC(20:4(5Z,8Z,11Z,14Z)-OH(18R)/DiMe(11,5)); PC(20:4(5Z,8Z,11Z,14Z)-OH(18R)/DiMe(13,5)); PC(20:4(5Z,8Z,11Z,14Z)-OH(18R)/DiMe(9,3)); PC(20:4(5Z,8Z,11Z,14Z)-OH(18R)/DiMe(9,5)); PC(20:4(5Z,8Z,11Z,14Z)-OH(18R)/P-16:0); PC(20:4(5Z,8Z,11Z,14Z)-OH(18R)/P-18:0); PC(20:4(5Z,8Z,11Z,14Z)-OH(18R)/P-18:1(11Z)); PC(20:4(5Z,8Z,11Z,14Z)-OH(18R)/P-18:1(9Z)); PC(20:4(5Z,8Z,11Z,14Z)-OH(19S)/14:0); PC(20:4(5Z,8Z,11Z,14Z)-OH(19S)/14:1(9Z)); PC(20:4(5Z,8Z,11Z,14Z)-OH(19S)/15:0); PC(20:4(5Z,8Z,11Z,14Z)-OH(19S)/16:0); PC(20:4(5Z,8Z,11Z,14Z)-OH(19S)/16:1(9Z)); PC(20:4(5Z,8Z,11Z,14Z)-OH(19S)/17:0); PC(20:4(5Z,8Z,11Z,14Z)-OH(19S)/18:0); PC(20:4(5Z,8Z,11Z,14Z)-OH(19S)/18:1(11Z)); PC(20:4(5Z,8Z,11Z,14Z)-OH(19S)/18:1(9Z)); PC(20:4(5Z,8Z,11Z,14Z)-OH(19S)/18:2(9Z,12Z)); PC(20:4(5Z,8Z,11Z,14Z)-OH(19S)/18:3(6Z,9Z,12Z)); PC(20:4(5Z,8Z,11Z,14Z)-OH(19S)/18:3(9Z,12Z,15Z)); PC(20:4(5Z,8Z,11Z,14Z)-OH(19S)/18:4(6Z,9Z,12Z,15Z)); PC(20:4(5Z,8Z,11Z,14Z)-OH(19S)/20:0); PC(20:4(5Z,8Z,11Z,14Z)-OH(19S)/20:1(11Z)); PC(20:4(5Z,8Z,11Z,14Z)-OH(19S)/20:2(11Z,14Z)); PC(20:4(5Z,8Z,11Z,14Z)-OH(19S)/20:3(5Z,8Z,11Z)); PC(20:4(5Z,8Z,11Z,14Z)-OH(19S)/20:3(8Z,11Z,14Z)); PC(20:4(5Z,8Z,11Z,14Z)-OH(19S)/20:4(5Z,8Z,11Z,14Z)); PC(20:4(5Z,8Z,11Z,14Z)-OH(19S)/20:4(8Z,11Z,14Z,17Z)); PC(20:4(5Z,8Z,11Z,14Z)-OH(19S)/20:5(5Z,8Z,11Z,14Z,17Z)); PC(20:4(5Z,8Z,11Z,14Z)-OH(19S)/22:0); PC(20:4(5Z,8Z,11Z,14Z)-OH(19S)/22:1(13Z)); PC(20:4(5Z,8Z,11Z,14Z)-OH(19S)/22:2(13Z,16Z)); PC(20:4(5Z,8Z,11Z,14Z)-OH(19S)/22:3(10Z,13Z,16Z)); PC(20:4(5Z,8Z,11Z,14Z)-OH(19S)/22:4(7Z,10Z,13Z,16Z)); PC(20:4(5Z,8Z,11Z,14Z)-OH(19S)/22:5(4Z,7Z,10Z,13Z,16Z)); PC(20:4(5Z,8Z,11Z,14Z)-OH(19S)/22:5(7Z,10Z,13Z,16Z,19Z)); PC(20:4(5Z,8Z,11Z,14Z)-OH(19S)/22:6(4Z,7Z,10Z,13Z,16Z,19Z)); PC(20:4(5Z,8Z,11Z,14Z)-OH(19S)/24:0); PC(20:4(5Z,8Z,11Z,14Z)-OH(19S)/24:1(15Z)); PC(20:4(5Z,8Z,11Z,14Z)-OH(19S)/2:0); PC(20:4(5Z,8Z,11Z,14Z)-OH(19S)/DiMe(11,3)); PC(20:4(5Z,8Z,11Z,14Z)-OH(19S)/DiMe(11,5)); PC(20:4(5Z,8Z,11Z,14Z)-OH(19S)/DiMe(13,5)); PC(20:4(5Z,8Z,11Z,14Z)-OH(19S)/DiMe(9,3)); PC(20:4(5Z,8Z,11Z,14Z)-OH(19S)/DiMe(9,5)); PC(20:4(5Z,8Z,11Z,14Z)-OH(19S)/P-16:0); PC(20:4(5Z,8Z,11Z,14Z)-OH(19S)/P-18:0); PC(20:4(5Z,8Z,11Z,14Z)-OH(19S)/P-18:1(11Z)); PC(20:4(5Z,8Z,11Z,14Z)-OH(19S)/P-18:1(9Z)); PC(20:4(5Z,8Z,11Z,14Z)-OH(20)/14:0); PC(20:4(5Z,8Z,11Z,14Z)-OH(20)/14:1(9Z)); PC(20:4(5Z,8Z,11Z,14Z)-OH(20)/15:0); PC(20:4(5Z,8Z,11Z,14Z)-OH(20)/16:0); PC(20:4(5Z,8Z,11Z,14Z)-OH(20)/16:1(9Z)); PC(20:4(5Z,8Z,11Z,14Z)-OH(20)/17:0); PC(20:4(5Z,8Z,11Z,14Z)-OH(20)/18:0); PC(20:4(5Z,8Z,11Z,14Z)-OH(20)/18:1(11Z)); PC(20:4(5Z,8Z,11Z,14Z)-OH(20)/18:1(9Z)); PC(20:4(5Z,8Z,11Z,14Z)-OH(20)/18:2(9Z,12Z)); PC(20:4(5Z,8Z,11Z,14Z)-OH(20)/18:3(6Z,9Z,12Z)); PC(20:4(5Z,8Z,11Z,14Z)-OH(20)/18:3(9Z,12Z,15Z)); PC(20:4(5Z,8Z,11Z,14Z)-OH(20)/18:4(6Z,9Z,12Z,15Z)); PC(20:4(5Z,8Z,11Z,14Z)-OH(20)/20:0); PC(20:4(5Z,8Z,11Z,14Z)-OH(20)/20:1(11Z)); PC(20:4(5Z,8Z,11Z,14Z)-OH(20)/20:2(11Z,14Z)); PC(20:4(5Z,8Z,11Z,14Z)-OH(20)/20:3(5Z,8Z,11Z)); PC(20:4(5Z,8Z,11Z,14Z)-OH(20)/20:3(8Z,11Z,14Z)); PC(20:4(5Z,8Z,11Z,14Z)-OH(20)/20:4(5Z,8Z,11Z,14Z)); PC(20:4(5Z,8Z,11Z,14Z)-OH(20)/20:4(8Z,11Z,14Z,17Z)); PC(20:4(5Z,8Z,11Z,14Z)-OH(20)/20:5(5Z,8Z,11Z,14Z,17Z)); PC(20:4(5Z,8Z,11Z,14Z)-OH(20)/22:0); PC(20:4(5Z,8Z,11Z,14Z)-OH(20)/22:1(13Z)); PC(20:4(5Z,8Z,11Z,14Z)-OH(20)/22:2(13Z,16Z)); PC(20:4(5Z,8Z,11Z,14Z)-OH(20)/22:3(10Z,13Z,16Z)); PC(20:4(5Z,8Z,11Z,14Z)-OH(20)/22:4(7Z,10Z,13Z,16Z)); PC(20:4(5Z,8Z,11Z,14Z)-OH(20)/22:5(4Z,7Z,10Z,13Z,16Z)); PC(20:4(5Z,8Z,11Z,14Z)-OH(20)/22:5(7Z,10Z,13Z,16Z,19Z)); PC(20:4(5Z,8Z,11Z,14Z)-OH(20)/22:6(4Z,7Z,10Z,13Z,16Z,19Z)); PC(20:4(5Z,8Z,11Z,14Z)-OH(20)/24:0); PC(20:4(5Z,8Z,11Z,14Z)-OH(20)/24:1(15Z)); PC(20:4(5Z,8Z,11Z,14Z)-OH(20)/2:0); PC(20:4(5Z,8Z,11Z,14Z)-OH(20)/DiMe(11,3)); PC(20:4(5Z,8Z,11Z,14Z)-OH(20)/DiMe(11,5)); PC(20:4(5Z,8Z,11Z,14Z)-OH(20)/DiMe(13,5)); PC(20:4(5Z,8Z,11Z,14Z)-OH(20)/DiMe(9,3)); PC(20:4(5Z,8Z,11Z,14Z)-OH(20)/DiMe(9,5)); PC(20:4(5Z,8Z,11Z,14Z)-OH(20)/P-16:0); PC(20:4(5Z,8Z,11Z,14Z)-OH(20)/P-18:0); PC(20:4(5Z,8Z,11Z,14Z)-OH(20)/P-18:1(11Z)); PC(20:4(5Z,8Z,11Z,14Z)-OH(20)/P-18:1(9Z)); PC(20:4(5Z,8Z,11Z,14Z)/18:1(12Z)-2OH(9,10)); PC(20:4(5Z,8Z,11Z,14Z)/18:1(12Z)-O(9S,10R)); PC(20:4(5Z,8Z,11Z,14Z)/18:1(9Z)-O(12,13)); PC(20:4(5Z,8Z,11Z,14Z)/18:2(10E,12Z)+=O(9)); PC(20:4(5Z,8Z,11Z,14Z)/18:2(9Z,11E)+=O(13)); PC(20:4(5Z,8Z,11Z,14Z)/18:3(10,12,15)-OH(9)); PC(20:4(5Z,8Z,11Z,14Z)/18:3(9,11,15)-OH(13)); PC(20:4(5Z,8Z,11Z,14Z)/20:3(5Z,11Z,14Z)-O(8,9)); PC(20:4(5Z,8Z,11Z,14Z)/20:3(5Z,8Z,11Z)-O(14R,15S)); PC(20:4(5Z,8Z,11Z,14Z)/20:3(5Z,8Z,14Z)-O(11S,12R)); PC(20:4(5Z,8Z,11Z,14Z)/20:3(6,8,11)-OH(5)); PC(20:4(5Z,8Z,11Z,14Z)/20:3(8Z,11Z,14Z)-2OH(5,6)); PC(20:4(5Z,8Z,11Z,14Z)/20:3(8Z,11Z,14Z)-O(5,6)); PC(20:4(5Z,8Z,11Z,14Z)/20:4(5E,8Z,12Z,14Z)-OH(11R)); PC(20:4(5Z,8Z,11Z,14Z)/20:4(5Z,7E,11Z,14Z)-OH(9)); PC(20:4(5Z,8Z,11Z,14Z)/20:4(5Z,8Z,10E,14Z)-OH(12S)); PC(20:4(5Z,8Z,11Z,14Z)/20:4(5Z,8Z,11Z,13E)+=O(15)); PC(20:4(5Z,8Z,11Z,14Z)/20:4(5Z,8Z,11Z,13E)-OH(15S)); PC(20:4(5Z,8Z,11Z,14Z)/20:4(5Z,8Z,11Z,14Z)-OH(16R)); PC(20:4(5Z,8Z,11Z,14Z)/20:4(5Z,8Z,11Z,14Z)-OH(17)); PC(20:4(5Z,8Z,11Z,14Z)/20:4(5Z,8Z,11Z,14Z)-OH(18R)); PC(20:4(5Z,8Z,11Z,14Z)/20:4(5Z,8Z,11Z,14Z)-OH(19S)); PC(20:4(5Z,8Z,11Z,14Z)/20:4(5Z,8Z,11Z,14Z)-OH(20)); PC(20:4(5Z,8Z,11Z,14Z)/20:4(6E,8Z,11Z,13E)-2OH(5S,15S)); PC(20:4(5Z,8Z,11Z,14Z)/20:4(6E,8Z,11Z,14Z)+=O(5)); PC(20:4(5Z,8Z,11Z,14Z)/20:4(6E,8Z,11Z,14Z)-OH(5S)); PC(20:4(5Z,8Z,11Z,14Z)/20:4(6Z,8E,10E,14Z)-2OH(5S,12R)); PC(20:4(5Z,8Z,11Z,14Z)/20:4(7E,9E,11Z,13E)-3OH(5S,6R,15S)); PC(20:4(5Z,8Z,11Z,14Z)/20:4(8Z,11Z,14Z,17Z)-2OH(5S,6R)); PC(20:4(5Z,8Z,11Z,14Z)/20:5(5Z,8Z,10E,14Z,17Z)-OH(12)); PC(20:4(5Z,8Z,11Z,14Z)/20:5(5Z,8Z,11Z,14Z,16E)-OH(18)); PC(20:4(5Z,8Z,11Z,14Z)/20:5(5Z,8Z,11Z,14Z,16E)-OH(18R)); PC(20:4(5Z,8Z,11Z,14Z)/20:5(6E,8Z,11Z,14Z,17Z)-OH(5)); PC(20:4(5Z,8Z,11Z,14Z)/20:5(7Z,9Z,11E,13E,17Z)-3OH(5,6,15)); PC(20:4(5Z,8Z,11Z,14Z)/22:5(4Z,7Z,10Z,13Z,19Z)-O(16,17)); PC(20:4(5Z,8Z,11Z,14Z)/22:6(4Z,7Z,10Z,12E,16Z,19Z)-OH(14)); PC(20:4(5Z,8Z,11Z,14Z)/22:6(4Z,7Z,10Z,13E,15E,19Z)-OH(17)); PC(20:4(5Z,8Z,11Z,14Z)/22:6(4Z,7Z,11E,13Z,15E,19Z)-2OH(10S,17)); PC(20:4(5Z,8Z,11Z,14Z)/22:6(4Z,8Z,10Z,13Z,16Z,19Z)-OH(7)); PC(20:4(5Z,8Z,11Z,14Z)/22:6(5Z,7Z,10Z,13Z,16Z,19Z)-OH(4)); PC(20:4(5Z,8Z,11Z,14Z)/22:6(5Z,8E,10Z,13Z,15E,19Z)-2OH(7S, 17S)); PC(20:4(5Z,8Z,11Z,14Z)/5-iso PGF2VI); PC(20:4(5Z,8Z,11Z,14Z)/6 keto-PGF1alpha); PC(20:4(5Z,8Z,11Z,14Z)/LTE4); PC(20:4(5Z,8Z,11Z,14Z)/PGD1); PC(20:4(5Z,8Z,11Z,14Z)/PGD2); PC(20:4(5Z,8Z,11Z,14Z)/PGE1); PC(20:4(5Z,8Z,11Z,14Z)/PGE2); PC(20:4(5Z,8Z,11Z,14Z)/PGF1alpha); PC(20:4(5Z,8Z,11Z,14Z)/PGF2alpha); PC(20:4(5Z,8Z,11Z,14Z)/PGJ2); PC(20:4(5Z,8Z,11Z,14Z)/TXB2); PC(20:4(6E,8Z,11Z,13E)-2OH(5S,15S)/14:0); PC(20:4(6E,8Z,11Z,13E)-2OH(5S,15S)/14:1(9Z)); PC(20:4(6E,8Z,11Z,13E)-2OH(5S,15S)/15:0); PC(20:4(6E,8Z,11Z,13E)-2OH(5S,15S)/16:0); PC(20:4(6E,8Z,11Z,13E)-2OH(5S,15S)/16:1(9Z)); PC(20:4(6E,8Z,11Z,13E)-2OH(5S,15S)/17:0); PC(20:4(6E,8Z,11Z,13E)-2OH(5S,15S)/18:0); PC(20:4(6E,8Z,11Z,13E)-2OH(5S,15S)/18:1(11Z)); PC(20:4(6E,8Z,11Z,13E)-2OH(5S,15S)/18:1(9Z)); PC(20:4(6E,8Z,11Z,13E)-2OH(5S,15S)/18:2(9Z,12Z)); PC(20:4(6E,8Z,11Z,13E)-2OH(5S,15S)/18:3(6Z,9Z,12Z)); PC(20:4(6E,8Z,11Z,13E)-2OH(5S,15S)/18:3(9Z,12Z,15Z)); PC(20:4(6E,8Z,11Z,13E)-2OH(5S,15S)/18:4(6Z,9Z,12Z,15Z)); PC(20:4(6E,8Z,11Z,13E)-2OH(5S,15S)/20:0); PC(20:4(6E,8Z,11Z,13E)-2OH(5S,15S)/20:1(11Z)); PC(20:4(6E,8Z,11Z,13E)-2OH(5S,15S)/20:2(11Z,14Z)); PC(20:4(6E,8Z,11Z,13E)-2OH(5S,15S)/20:3(5Z,8Z,11Z)); PC(20:4(6E,8Z,11Z,13E)-2OH(5S,15S)/20:3(8Z,11Z,14Z)); PC(20:4(6E,8Z,11Z,13E)-2OH(5S,15S)/20:4(5Z,8Z,11Z,14Z)); PC(20:4(6E,8Z,11Z,13E)-2OH(5S,15S)/20:4(8Z,11Z,14Z,17Z)); PC(20:4(6E,8Z,11Z,13E)-2OH(5S,15S)/20:5(5Z,8Z,11Z,14Z,17Z)); PC(20:4(6E,8Z,11Z,13E)-2OH(5S,15S)/22:0); PC(20:4(6E,8Z,11Z,13E)-2OH(5S,15S)/22:1(13Z)); PC(20:4(6E,8Z,11Z,13E)-2OH(5S,15S)/22:2(13Z,16Z)); PC(20:4(6E,8Z,11Z,13E)-2OH(5S,15S)/22:3(10Z,13Z,16Z)); PC(20:4(6E,8Z,11Z,13E)-2OH(5S,15S)/22:4(7Z,10Z,13Z,16Z)); PC(20:4(6E,8Z,11Z,13E)-2OH(5S,15S)/22:5(4Z,7Z,10Z,13Z,16Z)); PC(20:4(6E,8Z,11Z,13E)-2OH(5S,15S)/22:5(7Z,10Z,13Z,16Z,19Z)); PC(20:4(6E,8Z,11Z,13E)-2OH(5S,15S)/22:6(4Z,7Z,10Z,13Z,16Z,19Z)); PC(20:4(6E,8Z,11Z,13E)-2OH(5S,15S)/24:0); PC(20:4(6E,8Z,11Z,13E)-2OH(5S,15S)/24:1(15Z)); PC(20:4(6E,8Z,11Z,13E)-2OH(5S,15S)/2:0); PC(20:4(6E,8Z,11Z,13E)-2OH(5S,15S)/DiMe(11,3)); PC(20:4(6E,8Z,11Z,13E)-2OH(5S,15S)/DiMe(11,5)); PC(20:4(6E,8Z,11Z,13E)-2OH(5S,15S)/DiMe(13,5)); PC(20:4(6E,8Z,11Z,13E)-2OH(5S,15S)/DiMe(9,3)); PC(20:4(6E,8Z,11Z,13E)-2OH(5S,15S)/DiMe(9,5)); PC(20:4(6E,8Z,11Z,13E)-2OH(5S,15S)/P-16:0); PC(20:4(6E,8Z,11Z,13E)-2OH(5S,15S)/P-18:0); PC(20:4(6E,8Z,11Z,13E)-2OH(5S,15S)/P-18:1(11Z)); PC(20:4(6E,8Z,11Z,13E)-2OH(5S,15S)/P-18:1(9Z)); PC(20:4(6E,8Z,11Z,14Z)+=O(5)/14:0); PC(20:4(6E,8Z,11Z,14Z)+=O(5)/14:1(9Z)); PC(20:4(6E,8Z,11Z,14Z)+=O(5)/15:0); PC(20:4(6E,8Z,11Z,14Z)+=O(5)/16:0); PC(20:4(6E,8Z,11Z,14Z)+=O(5)/16:1(9Z)); PC(20:4(6E,8Z,11Z,14Z)+=O(5)/17:0); PC(20:4(6E,8Z,11Z,14Z)+=O(5)/18:0); PC(20:4(6E,8Z,11Z,14Z)+=O(5)/18:1(11Z)); PC(20:4(6E,8Z,11Z,14Z)+=O(5)/18:1(9Z)); PC(20:4(6E,8Z,11Z,14Z)+=O(5)/18:2(9Z,12Z)); PC(20:4(6E,8Z,11Z,14Z)+=O(5)/18:3(6Z,9Z,12Z)); PC(20:4(6E,8Z,11Z,14Z)+=O(5)/18:3(9Z,12Z,15Z)); PC(20:4(6E,8Z,11Z,14Z)+=O(5)/18:4(6Z,9Z,12Z,15Z)); PC(20:4(6E,8Z,11Z,14Z)+=O(5)/20:0); PC(20:4(6E,8Z,11Z,14Z)+=O(5)/20:1(11Z)); PC(20:4(6E,8Z,11Z,14Z)+=O(5)/20:2(11Z,14Z)); PC(20:4(6E,8Z,11Z,14Z)+=O(5)/20:3(5Z,8Z,11Z)); PC(20:4(6E,8Z,11Z,14Z)+=O(5)/20:3(8Z,11Z,14Z)); PC(20:4(6E,8Z,11Z,14Z)+=O(5)/20:4(5Z,8Z,11Z,14Z)); PC(20:4(6E,8Z,11Z,14Z)+=O(5)/20:4(8Z,11Z,14Z,17Z)); PC(20:4(6E,8Z,11Z,14Z)+=O(5)/20:5(5Z,8Z,11Z,14Z,17Z)); PC(20:4(6E,8Z,11Z,14Z)+=O(5)/22:0); PC(20:4(6E,8Z,11Z,14Z)+=O(5)/22:1(13Z)); PC(20:4(6E,8Z,11Z,14Z)+=O(5)/22:2(13Z,16Z)); PC(20:4(6E,8Z,11Z,14Z)+=O(5)/22:3(10Z,13Z,16Z)); PC(20:4(6E,8Z,11Z,14Z)+=O(5)/22:4(7Z,10Z,13Z,16Z)); PC(20:4(6E,8Z,11Z,14Z)+=O(5)/22:5(4Z,7Z,10Z,13Z,16Z)); PC(20:4(6E,8Z,11Z,14Z)+=O(5)/22:5(7Z,10Z,13Z,16Z,19Z)); PC(20:4(6E,8Z,11Z,14Z)+=O(5)/22:6(4Z,7Z,10Z,13Z,16Z,19Z)); PC(20:4(6E,8Z,11Z,14Z)+=O(5)/24:0); PC(20:4(6E,8Z,11Z,14Z)+=O(5)/24:1(15Z)); PC(20:4(6E,8Z,11Z,14Z)+=O(5)/2:0); PC(20:4(6E,8Z,11Z,14Z)+=O(5)/DiMe(11,3)); PC(20:4(6E,8Z,11Z,14Z)+=O(5)/DiMe(11,5)); PC(20:4(6E,8Z,11Z,14Z)+=O(5)/DiMe(13,5)); PC(20:4(6E,8Z,11Z,14Z)+=O(5)/DiMe(9,3)); PC(20:4(6E,8Z,11Z,14Z)+=O(5)/DiMe(9,5)); PC(20:4(6E,8Z,11Z,14Z)+=O(5)/P-16:0); PC(20:4(6E,8Z,11Z,14Z)+=O(5)/P-18:0); PC(20:4(6E,8Z,11Z,14Z)+=O(5)/P-18:1(11Z)); PC(20:4(6E,8Z,11Z,14Z)+=O(5)/P-18:1(9Z)); PC(20:4(6E,8Z,11Z,14Z)-OH(5S)/14:0); PC(20:4(6E,8Z,11Z,14Z)-OH(5S)/14:1(9Z)); PC(20:4(6E,8Z,11Z,14Z)-OH(5S)/15:0); PC(20:4(6E,8Z,11Z,14Z)-OH(5S)/16:0); PC(20:4(6E,8Z,11Z,14Z)-OH(5S)/16:1(9Z)); PC(20:4(6E,8Z,11Z,14Z)-OH(5S)/17:0); PC(20:4(6E,8Z,11Z,14Z)-OH(5S)/18:0); PC(20:4(6E,8Z,11Z,14Z)-OH(5S)/18:1(11Z)); PC(20:4(6E,8Z,11Z,14Z)-OH(5S)/18:1(9Z)); PC(20:4(6E,8Z,11Z,14Z)-OH(5S)/18:2(9Z,12Z)); PC(20:4(6E,8Z,11Z,14Z)-OH(5S)/18:3(6Z,9Z,12Z)); PC(20:4(6E,8Z,11Z,14Z)-OH(5S)/18:3(9Z,12Z,15Z)); PC(20:4(6E,8Z,11Z,14Z)-OH(5S)/18:4(6Z,9Z,12Z,15Z)); PC(20:4(6E,8Z,11Z,14Z)-OH(5S)/20:0); PC(20:4(6E,8Z,11Z,14Z)-OH(5S)/20:1(11Z)); PC(20:4(6E,8Z,11Z,14Z)-OH(5S)/20:2(11Z,14Z)); PC(20:4(6E,8Z,11Z,14Z)-OH(5S)/20:3(5Z,8Z,11Z)); PC(20:4(6E,8Z,11Z,14Z)-OH(5S)/20:3(8Z,11Z,14Z)); PC(20:4(6E,8Z,11Z,14Z)-OH(5S)/20:4(5Z,8Z,11Z,14Z)); PC(20:4(6E,8Z,11Z,14Z)-OH(5S)/20:4(8Z,11Z,14Z,17Z)); PC(20:4(6E,8Z,11Z,14Z)-OH(5S)/20:5(5Z,8Z,11Z,14Z,17Z)); PC(20:4(6E,8Z,11Z,14Z)-OH(5S)/22:0); PC(20:4(6E,8Z,11Z,14Z)-OH(5S)/22:1(13Z)); PC(20:4(6E,8Z,11Z,14Z)-OH(5S)/22:2(13Z,16Z)); PC(20:4(6E,8Z,11Z,14Z)-OH(5S)/22:3(10Z,13Z,16Z)); PC(20:4(6E,8Z,11Z,14Z)-OH(5S)/22:4(7Z,10Z,13Z,16Z)); PC(20:4(6E,8Z,11Z,14Z)-OH(5S)/22:5(4Z,7Z,10Z,13Z,16Z)); PC(20:4(6E,8Z,11Z,14Z)-OH(5S)/22:5(7Z,10Z,13Z,16Z,19Z)); PC(20:4(6E,8Z,11Z,14Z)-OH(5S)/22:6(4Z,7Z,10Z,13Z,16Z,19Z)); PC(20:4(6E,8Z,11Z,14Z)-OH(5S)/24:0); PC(20:4(6E,8Z,11Z,14Z)-OH(5S)/24:1(15Z)); PC(20:4(6E,8Z,11Z,14Z)-OH(5S)/2:0); PC(20:4(6E,8Z,11Z,14Z)-OH(5S)/DiMe(11,3)); PC(20:4(6E,8Z,11Z,14Z)-OH(5S)/DiMe(11,5)); PC(20:4(6E,8Z,11Z,14Z)-OH(5S)/DiMe(13,5)); PC(20:4(6E,8Z,11Z,14Z)-OH(5S)/DiMe(9,3)); PC(20:4(6E,8Z,11Z,14Z)-OH(5S)/DiMe(9,5)); PC(20:4(6E,8Z,11Z,14Z)-OH(5S)/P-16:0); PC(20:4(6E,8Z,11Z,14Z)-OH(5S)/P-18:0); PC(20:4(6E,8Z,11Z,14Z)-OH(5S)/P-18:1(11Z)); PC(20:4(6E,8Z,11Z,14Z)-OH(5S)/P-18:1(9Z)); PC(20:4(6Z,8E,10E,14Z)-2OH(5S,12R)/14:0); PC(20:4(6Z,8E,10E,14Z)-2OH(5S,12R)/14:1(9Z)); PC(20:4(6Z,8E,10E,14Z)-2OH(5S,12R)/15:0); PC(20:4(6Z,8E,10E,14Z)-2OH(5S,12R)/16:0); PC(20:4(6Z,8E,10E,14Z)-2OH(5S,12R)/16:1(9Z)); PC(20:4(6Z,8E,10E,14Z)-2OH(5S,12R)/17:0); PC(20:4(6Z,8E,10E,14Z)-2OH(5S,12R)/18:0); PC(20:4(6Z,8E,10E,14Z)-2OH(5S,12R)/18:1(11Z)); PC(20:4(6Z,8E,10E,14Z)-2OH(5S,12R)/18:1(9Z)); PC(20:4(6Z,8E,10E,14Z)-2OH(5S,12R)/18:2(9Z,12Z)); PC(20:4(6Z,8E,10E,14Z)-2OH(5S,12R)/18:3(6Z,9Z,12Z)); PC(20:4(6Z,8E,10E,14Z)-2OH(5S,12R)/18:3(9Z,12Z,15Z)); PC(20:4(6Z,8E,10E,14Z)-2OH(5S,12R)/18:4(6Z,9Z,12Z,15Z)); PC(20:4(6Z,8E,10E,14Z)-2OH(5S,12R)/20:0); PC(20:4(6Z,8E,10E,14Z)-2OH(5S,12R)/20:1(11Z)); PC(20:4(6Z,8E,10E,14Z)-2OH(5S,12R)/20:2(11Z,14Z)); PC(20:4(6Z,8E,10E,14Z)-2OH(5S,12R)/20:3(5Z,8Z,11Z)); PC(20:4(6Z,8E,10E,14Z)-2OH(5S,12R)/20:3(8Z,11Z,14Z)); PC(20:4(6Z,8E,10E,14Z)-2OH(5S,12R)/20:4(5Z,8Z,11Z,14Z)); PC(20:4(6Z,8E,10E,14Z)-2OH(5S,12R)/20:4(8Z,11Z,14Z,17Z)); PC(20:4(6Z,8E,10E,14Z)-2OH(5S,12R)/20:5(5Z,8Z,11Z,14Z,17Z)); PC(20:4(6Z,8E,10E,14Z)-2OH(5S,12R)/22:0); PC(20:4(6Z,8E,10E,14Z)-2OH(5S,12R)/22:1(13Z)); PC(20:4(6Z,8E,10E,14Z)-2OH(5S,12R)/22:2(13Z,16Z)); PC(20:4(6Z,8E,10E,14Z)-2OH(5S,12R)/22:3(10Z,13Z,16Z)); PC(20:4(6Z,8E,10E,14Z)-2OH(5S,12R)/22:4(7Z,10Z,13Z,16Z)); PC(20:4(6Z,8E,10E,14Z)-2OH(5S,12R)/22:5(4Z,7Z,10Z,13Z,16Z)); PC(20:4(6Z,8E,10E,14Z)-2OH(5S,12R)/22:5(7Z,10Z,13Z,16Z,19Z)); PC(20:4(6Z,8E,10E,14Z)-2OH(5S,12R)/22:6(4Z,7Z,10Z,13Z,16Z,19Z)); PC(20:4(6Z,8E,10E,14Z)-2OH(5S,12R)/24:0); PC(20:4(6Z,8E,10E,14Z)-2OH(5S,12R)/24:1(15Z)); PC(20:4(6Z,8E,10E,14Z)-2OH(5S,12R)/2:0); PC(20:4(6Z,8E,10E,14Z)-2OH(5S,12R)/DiMe(11,3)); PC(20:4(6Z,8E,10E,14Z)-2OH(5S,12R)/DiMe(11,5)); PC(20:4(6Z,8E,10E,14Z)-2OH(5S,12R)/DiMe(13,5)); PC(20:4(6Z,8E,10E,14Z)-2OH(5S,12R)/DiMe(9,3)); PC(20:4(6Z,8E,10E,14Z)-2OH(5S,12R)/DiMe(9,5))

Protein: Probable phospholipid-transporting ATPase VA (gene ATP10A, UniProt O60312, HMDBP01169, locus 15q11.2); also called ATPase class V type 10A, Aminophospholipid translocase VA (part 7 of 22)